One subsystem of UTI89 (PaulineGHG/aucomana), a genome-scale metabolic model of an organism or community that the file does not name: 9 reactions and 24 genes.

- 2-phospho-D-glycerate <-> H2O + phosphoenolpyruvate in the cytosol. enolase, encoded by (UTI89_C1768) or (UTI89_C3148) or (UTI89_C4552).
- β-D-fructose 1,6-bisphosphate <-> glycerone phosphate + D-glyceraldehyde 3-phosphate in the cytosol. hypothetical protein, encoded by (UTI89_C3308) or (UTI89_C2371) or (UTI89_C1969) or (UTI89_C4005) or (UTI89_C4203).
- D-glyceraldehyde 3-phosphate <-> glycerone phosphate in the cytosol. triosephosphate isomerase, encoded by UTI89_C4503.
- D-glyceraldehyde 3-phosphate + phosphate + NAD+ <-> H+ + 3-phospho-D-glyceroyl phosphate + NADH in the cytosol. glyceraldehyde-3-phosphate dehydrogenase A, encoded by (UTI89_C1638) or (UTI89_C1975).
- 3-phospho-D-glycerate + ATP <-> 3-phospho-D-glyceroyl phosphate + ADP in the cytosol. phosphoglycerate kinase, encoded by UTI89_C3309.
- β-D-fructose 1,6-bisphosphate + H2O -> phosphate + β-D-fructofuranose 6-phosphate in the cytosol. fructose-1,6-bisphosphatase, encoded by (UTI89_C4836) or (UTI89_C4509) or (UTI89_C0764).
- D-glucopyranose 6-phosphate <-> β-D-fructofuranose 6-phosphate in the cytosol. glucose-6-phosphate isomerase, encoded by UTI89_C4593.
- (S)-malate + NAD+ <-> oxaloacetate + NADH + H+ in the cytosol. malate dehydrogenase, encoded by (UTI89_C3667) or (UTI89_C1697) or (UTI89_C0804) or (UTI89_C4117) or (UTI89_C2490).
- 2-phospho-D-glycerate <-> 3-phospho-D-glycerate in the cytosol. probable phosphoglycerate mutase 2, encoded by (UTI89_C4157) or (UTI89_C0752) or (UTI89_C5168).

Genes: UTI89_C1768, UTI89_C3148, UTI89_C4552, UTI89_C3308, UTI89_C2371, UTI89_C1969, UTI89_C4005, UTI89_C4203, UTI89_C4836, UTI89_C4509, UTI89_C0764, UTI89_C1638, UTI89_C1975, UTI89_C3667, UTI89_C1697, UTI89_C0804, UTI89_C4117, UTI89_C2490, UTI89_C4593, UTI89_C3309, UTI89_C4157, UTI89_C0752, UTI89_C5168, UTI89_C4503

Subsystem: gluconeogenesis III